m2GEM (ssbio/Alveolar-Macrophage): Glycosphingolipid biosynthesis-ganglio series
Organism: Homo sapiens
30 reactions and 20 genes.

- LacCer pool + UDP-N-acetyl-D-galactosamine → GA2 + H+ + UDP in the cytosol. MAR00815 (EC 2.4.1.92), encoded by B4GALNT1.
- GA2 + UDP-galactose → GA1 + H+ + UDP in the cytosol. MAR00816 (EC 2.4.1.62), encoded by B3GALT4.
- CMP-N-acetylneuraminate + GA1 → CMP + GM1b + H+ in the cytosol. MAR00817 (EC 2.4.99.4), encoded by ST3GAL1 or ST3GAL4 or ST3GAL2.
- CMP-N-acetylneuraminate + GM1b → CMP + GD1c + H+ in the cytosol. MAR00822 (EC 2.4.99.-), encoded by ST8SIA5.
- CMP-N-acetylneuraminate + GM1b → CMP + GD1a + H+ in the cytosol. MAR00823 (EC 2.4.99.-, 2.4.99.7), encoded by ST6GALNAC5 or ST6GALNAC4 or ST6GALNAC6 or ST6GALNAC3.
- GD1a + H2O → GM1 + N-acetylneuraminate in the cytosol. MAR00838 (EC 3.2.1.18), encoded by NEU2 or NEU3 or NEU4 or NEU1.
- CMP-N-acetylneuraminate + GM1 → CMP + GD1a + H+ in the cytosol. MAR00837 (EC 2.4.99.4), encoded by ST3GAL1 or ST3GAL4 or ST3GAL2.
- CMP-N-acetylneuraminate + GD1a → CMP + GT1a + H+ in the cytosol. MAR00839 (EC 2.4.99.-), encoded by ST8SIA5.
- CMP-N-acetylneuraminate + GT1a → CMP + GQ1b + H+ in the cytosol. MAR00854 (EC 2.4.99.8), encoded by ST8SIA1.
- GQ1b + H2O → GT1b + N-acetylneuraminate in the cytosol. MAR00847 (EC 3.2.1.18), encoded by NEU2 or NEU3 or NEU4 or NEU1.
- GT1b + H2O → GD1b + N-acetylneuraminate in the cytosol. MAR00845 (EC 3.2.1.18), encoded by NEU2 or NEU3 or NEU4 or NEU1.
- CMP-N-acetylneuraminate + GD1b → CMP + GT1b + H+ in the cytosol. MAR00844 (EC 2.4.99.4), encoded by ST3GAL1 or ST3GAL4 or ST3GAL2.
- CMP-N-acetylneuraminate + GT1b → CMP + GQ1b + H+ in the cytosol. MAR00846 (EC 2.4.99.-), encoded by ST8SIA5.
- CMP-N-acetylneuraminate + GT1b → CMP + GQ1balpha + H+ in the cytosol. MAR00848 (EC 2.4.99.-), encoded by ST6GALNAC6.
- CMP-N-acetylneuraminate + GD1a → CMP + GT1b + H+ in the cytosol. MAR00853 (EC 2.4.99.8), encoded by ST8SIA1.
- CMP-N-acetylneuraminate + GM1 → CMP + GD1b + H+ in the cytosol. MAR00852 (EC 2.4.99.8), encoded by ST8SIA1.
- CMP-N-acetylneuraminate + GA1 → CMP + GM1 + H+ in the cytosol. MAR00820 (EC 2.4.99.9), encoded by ST3GAL5.
- GA2 + H2O → LacCer pool + N-acetylgalactosamine in the cytosol. MAR00821 (EC 3.2.1.52), encoded by HEXB or HEXD or HEXA.
- CMP-N-acetylneuraminate + LacCer pool → CMP + GM3 + H+ in the cytosol. MAR00824 (EC 2.4.99.9), encoded by ST3GAL5.
- GM3 + H2O → LacCer pool + N-acetylneuraminate in the cytosol. MAR00825 (EC 3.2.1.18), encoded by NEU2 or NEU3 or NEU4 or NEU1.
- GM3 + UDP-N-acetyl-D-galactosamine → GM2 + H+ + UDP in the cytosol. MAR00827 (EC 2.4.1.92), encoded by B4GALNT1.
- GM2 + H2O → GM3 + N-acetylgalactosamine in the cytosol. MAR00828 (EC 3.2.1.52), encoded by HEXB or HEXD or HEXA.
- CMP-N-acetylneuraminate + GM3 → CMP + GD3 + H+ in the cytosol. MAR00841 (EC 2.4.99.8), encoded by ST8SIA1.
- GD3 + UDP-N-acetyl-D-galactosamine → GD2 + H+ + UDP in the cytosol. MAR00842 (EC 2.4.1.92), encoded by B4GALNT1.
- GD2 + UDP-galactose → GD1b + H+ + UDP in the cytosol. MAR00843 (EC 2.4.1.62), encoded by B3GALT4.
- CMP-N-acetylneuraminate + GD3 → CMP + GT3 + H+ in the cytosol. MAR00855 (EC 2.4.99.8, 2.4.99.-), encoded by ST8SIA5 or ST8SIA1.
- GM2 + UDP-galactose → GM1 + H+ + UDP in the cytosol. MAR00829 (EC 2.4.1.62), encoded by B3GALT4.
- GM2 + H2O → GA2 + N-acetylneuraminate in the cytosol. MAR00850 (EC 3.2.1.18), encoded by NEU2 or NEU3 or NEU4 or NEU1.
- CMP-N-acetylneuraminate + GA2 → CMP + GM2 + H+ in the cytosol. MAR00849 (EC 2.4.99.9), encoded by ST6GALNAC2 or ST3GAL5.
- CMP-N-acetylneuraminate + GM2 → CMP + GD2 + H+ in the cytosol. MAR00851 (EC 2.4.99.8), encoded by ST8SIA1.

Genes: B4GALNT1, B3GALT4, ST3GAL1, ST3GAL4, ST3GAL2, ST3GAL5, HEXB, HEXD, HEXA, ST8SIA5, ST6GALNAC5, ST6GALNAC4, ST6GALNAC6, ST6GALNAC3, NEU2, NEU3, NEU4, NEU1, ST8SIA1, ST6GALNAC2